One subsystem of AGORA2 Enterococcus faecalis T4, a genome-scale metabolic model of Enterococcus faecalis T4, version 2.01: 156 reactions and 22 genes (part 2 of 2).

- 1-isotetradecanoyl-sn-glycerol 3-phosphate (12-methyl-tridecanoyl, iso-C14) + fa1coa,Iso-C14:0 CoA Isotetradecanoyl-CoA => CoA + H+ + 1,2-diisotetradecanoyl-sn-glycerol 3-phosphate (12-methyl-tridecanoyl, iso-C14) in the cytosol. isotetradecanoyl-1-acylglycerol-3-phosphate O-acyltransferase (EC 2.3.1.51), encoded by WUA_RS15270. MetaNetX MNXR28673.
- CTP + H+ + 1,2-diisotetradecanoyl-sn-glycerol 3-phosphate (12-methyl-tridecanoyl, iso-C14) => CDP-1,2-diisotetradecanoylglycerol (12-methyl-tridecanoyl, iso-C14) + Diphosphate in the cytosol. isotetradecanoyl-phosphatidate cytidylyltransferase (EC 2.7.7.41), encoded by WUA_RS14515. MetaNetX MNXR80503.
- CDP-1,2-diisotetradecanoylglycerol (12-methyl-tridecanoyl, iso-C14) + Glycerol 3-phosphate => CMP + H+ + Phosphatidylglycerophosphate (12-methyltridecanoyl, iso-C14) in the cytosol. isotetradecanoyl-CDPdiacylglycerolsn-glycerol-3-phosphate 3-phosphatidyltransferase (EC 2.7.8.5), encoded by WUA_RS17095. MetaNetX MNXR28718.
- Glycerol 3-phosphate + H+ + fa3coa,Iso-C15:0 CoA Isopentadecanoyl-CoA => 1-isopentadecanoyl-sn-glycerol 3-phosphate (13-methyl-tetradecanoyl, iso-C15) + CoA in the cytosol. isopentadecanoyl-glycerol-3-phosphate O-acyltransferase (EC 2.3.1.15), encoded by unknown gene and WUA_RS16935. MetaNetX MNXR28665.
- 1-isopentadecanoyl-sn-glycerol 3-phosphate (13-methyl-tetradecanoyl, iso-C15) + fa3coa,Iso-C15:0 CoA Isopentadecanoyl-CoA => CoA + H+ + 1,2-diisopentadecanoyl-sn-glycerol 3-phosphate (13-methyl-tetradecanoyl, iso-C15) in the cytosol. isopentadecanoyl-1-acylglycerol-3-phosphate O-acyltransferase (EC 2.3.1.51), encoded by WUA_RS15270. MetaNetX MNXR28674.
- CTP + H+ + 1,2-diisopentadecanoyl-sn-glycerol 3-phosphate (13-methyl-tetradecanoyl, iso-C15) => CDP-1,2-diisopentadecanoylglycerol (13-methyl-tetradecanoyl, iso-C15) + Diphosphate in the cytosol. isopentadecanoyl-phosphatidate cytidylyltransferase (EC 2.7.7.41), encoded by WUA_RS14515. MetaNetX MNXR80504.
- CDP-1,2-diisopentadecanoylglycerol (13-methyl-tetradecanoyl, iso-C15) + Glycerol 3-phosphate => CMP + H+ + Phosphatidylglycerophosphate (13-methyltetradecanoyl, iso-C15) in the cytosol. isopentadecanoyl-CDPdiacylglycerolsn-glycerol-3-phosphate 3-phosphatidyltransferase (EC 2.7.8.5), encoded by WUA_RS17095. MetaNetX MNXR28719.
- Glycerol 3-phosphate + H+ + fa6coa,Iso-C16:0 CoA Isohexadecanoyl-CoA => 1-isohexadecanoyl-sn-glycerol 3-phosphate (14-methyl-pentadecanoyl, iso-C16) + CoA in the cytosol. isohexadecanoyl-glycerol-3-phosphate O-acyltransferase (EC 2.3.1.15), encoded by WUA_RS16935 and unknown gene. MetaNetX MNXR28667.
- 1-isohexadecanoyl-sn-glycerol 3-phosphate (14-methyl-pentadecanoyl, iso-C16) + fa6coa,Iso-C16:0 CoA Isohexadecanoyl-CoA => CoA + H+ + 1,2-diisohexadecanoyl-sn-glycerol 3-phosphate (14-methyl-pentadecanoyl, iso-C16) in the cytosol. isohexadecanoyl-1-acylglycerol-3-phosphate O-acyltransferase (EC 2.3.1.51), encoded by WUA_RS15270. MetaNetX MNXR28676.
- CTP + H+ + 1,2-diisohexadecanoyl-sn-glycerol 3-phosphate (14-methyl-pentadecanoyl, iso-C16) => CDP-1,2-diisohexadecanoylglycerol (14-methyl-pentadecanoyl, iso-C16) + Diphosphate in the cytosol. isohexadecanoyl-phosphatidate cytidylyltransferase (EC 2.7.7.41), encoded by WUA_RS14515. MetaNetX MNXR80506.
- CDP-1,2-diisohexadecanoylglycerol (14-methyl-pentadecanoyl, iso-C16) + Glycerol 3-phosphate => CMP + H+ + Phosphatidylglycerophosphate (14-methylpentadecanoyl, iso-C16) in the cytosol. isohexadecanoyl-CDPdiacylglycerolsn-glycerol-3-phosphate 3-phosphatidyltransferase (EC 2.7.8.5), encoded by WUA_RS17095. MetaNetX MNXR28721.
- Glycerol 3-phosphate + fa11coa, Iso-C17:0 CoA Isoheptadecanoyl-CoA => 1-isoheptadecanoyl-sn-glycerol 3-phosphate (15-methyl-hexadecanoyl, iso-C17) + CoA in the cytosol. isoheptadecanoyl-glycerol-3-phosphate O-acyltransferase (EC 2.3.1.15), encoded by unknown gene and WUA_RS16935. MetaNetX MNXR28662.
- 1-isoheptadecanoyl-sn-glycerol 3-phosphate (15-methyl-hexadecanoyl, iso-C17) + fa11coa, Iso-C17:0 CoA Isoheptadecanoyl-CoA => CoA + 1,2-diisoheptadecanoyl-sn-glycerol 3-phosphate (15-methyl-hexadecanoyl, iso-C17) in the cytosol. isoheptadecanoyl-1-acylglycerol-3-phosphate O-acyltransferase (EC 2.3.1.51), encoded by WUA_RS15270. MetaNetX MNXR28672.
- CTP + H+ + 1,2-diisoheptadecanoyl-sn-glycerol 3-phosphate (15-methyl-hexadecanoyl, iso-C17) => CDP-1,2-diisoheptadecanoylglycerol (15-methyl-hexadecanoyl, iso-C17) + Diphosphate in the cytosol. isoheptadecanoyl-phosphatidate cytidylyltransferase (EC 2.7.7.41), encoded by WUA_RS14515. MetaNetX MNXR80501.
- CDP-1,2-diisoheptadecanoylglycerol (15-methyl-hexadecanoyl, iso-C17) + Glycerol 3-phosphate => CMP + H+ + Phosphatidylglycerophosphate (15-methyl-hexadecanoyl, iso-C17) in the cytosol. isoheptadecanoyl-CDPdiacylglycerolsn-glycerol-3-phosphate 3-phosphatidyltransferase (EC 2.7.8.5), encoded by WUA_RS17095. MetaNetX MNXR28716.
- H2O + Phosphatidylglycerophosphate (15-methyl-hexadecanoyl, iso-C17) => Phosphatidylglycerol (15-methyl-hexadecanoyl, iso-C17) + phosphate in the cytosol. isoheptadecanoyl-Phosphatidylglycerophosphate phosphohydrolase (EC 3.1.3.27), no gene assigned. MetaNetX MNXR28722.
- CDP-1,2-diisoheptadecanoylglycerol (15-methyl-hexadecanoyl, iso-C17) + L-serine => CMP + H+ + Phosphatidylserine (15-methyl-hexadecanoyl, iso-C17) in the cytosol. isoheptadecanoyl-CDPdiacylglycerol-serine O-phosphatidyltransferase (EC 2.7.8.8), no gene assigned. MetaNetX MNXR28683.
- H+ + Phosphatidylserine (15-methyl-hexadecanoyl, iso-C17) => CO2 + Phosphatidylethanolamine (15-methyl-hexadecanoyl, iso-C17) in the cytosol. isoheptadecanoyl-phosphatidylserine decarboxylase (EC 4.1.1.65), no gene assigned. MetaNetX MNXR28689.
- H2O + 1,2-diisoheptadecanoyl-sn-glycerol 3-phosphate (15-methyl-hexadecanoyl, iso-C17) => 1,2-Diisoheptadecanoyl-sn-glycerol + phosphate in the cytosol. isoheptadecanoyl-phosphatidic acid phosphatase (EC 3.1.3.4), no gene assigned. MetaNetX MNXR28695.
- 1,2-Diisoheptadecanoyl-sn-glycerol + ATP => ADP + H+ + 1,2-diisoheptadecanoyl-sn-glycerol 3-phosphate (15-methyl-hexadecanoyl, iso-C17) in the cytosol. isoheptadecanoyl-Diacylglycerol kinase (EC 2.7.1.107), encoded by WUA_RS14170. MetaNetX MNXR28710.
- CTP + Glycerol 3-phosphate + H+ => CDPglycerol + Diphosphate in the cytosol. glycerol-3-phosphate cytidylyltransferase (EC 2.7.7.39), encoded by WUA_RS08780. MetaNetX MNXR99874.
- Glycerol 3-phosphate + NAD+ <=> Dihydroxyacetone phosphate + H+ + NADH in the cytosol. Glycerol-3-Phosphate Dehydrogenase (NAD) (EC 1.1.1.94), encoded by WUA_RS11560. MetaNetX MNXR2438.
- Dihydroxyacetone phosphate + H2O => glycerone + phosphate in the cytosol. Alkaline Phosphatase (EC 3.1.3.1), encoded by WUA_RS16280. MetaNetX MNXR662.
- Glycerol 3-phosphate + NADP+ => Dihydroxyacetone phosphate + H+ + NADPH in the cytosol. glycerol-3-phosphate dehydrogenase (NADP) (EC 1.1.1.94), encoded by WUA_RS11560. Rhea 11099; KEGG R00844; MetaNetX MNXR99877.
- Glycerol 3-phosphate + O2 => Dihydroxyacetone phosphate + Hydrogen peroxide in the cytosol. glycerol 3 phosphate oxidase (EC 1.1.3.21), encoded by WUA_RS12295. MetaNetX MNXR14674.
- CDP-1,2-dioctadecanoylglycerol + L-serine => CMP + H+ + phosphatidylserine (dioctadecanoyl, n-C18:0) in the cytosol. Phosphatidylserine syntase (n-C18:0) (EC 2.7.8.8), no gene assigned. MetaNetX MNXR69817.
- H+ + phosphatidylserine (dioctadecanoyl, n-C18:0) => CO2 + phosphatidylethanolamine (dioctadecanoyl, n-C18:0) in the cytosol. Phosphatidylserine decarboxylase (n-C18:0) (EC 4.1.1.65), no gene assigned. MetaNetX MNXR69806.
- Acetyl-CoA + H2O + 2,3,4,5-Tetrahydrodipicolinate <=> N Acetyl L 2 amino 6 oxopimelate + CoA in the cytosol. apolipoprotein N acyl transferase (EC 2.3.1.-), encoded by 1169253.3.1519.peg. MetaNetX MNXR7835.
- 1,2-Diacyl-sn-glycerol (didodecanoyl, n-C12:0) + ATP => ADP + H+ + 1,2-didodecanoyl-sn-glycerol 3-phosphate in the cytosol. diacylglycerol kinase (n-C12:0) (EC 2.7.1.107), encoded by WUA_RS14170. MetaNetX MNXR94179.
- 1,2-Diacyl-sn-glycerol (ditetradecanoyl, n-C14:0) + ATP => ADP + H+ + 1,2-ditetradecanoyl-sn-glycerol 3-phosphate in the cytosol. diacylglycerol kinase (n-C14:0) (EC 2.7.1.107), encoded by WUA_RS14170. MetaNetX MNXR94180.
- 1,2-Diacyl-sn-glycerol (ditetradec-7-enoyl, n-C14:1) + ATP => ADP + H+ + 1,2-ditetradec-7-enoyl-sn-glycerol 3-phosphate in the cytosol. diacylglycerol kinase (n-C14:1) (EC 2.7.1.107), encoded by WUA_RS14170. MetaNetX MNXR94181.
- 1,2-Diacyl-sn-glycerol (dihexadecanoyl, n-C16:0) + ATP => ADP + H+ + 1,2-dihexadecanoyl-sn-glycerol 3-phosphate in the cytosol. diacylglycerol kinase (n-C16:0) (EC 2.7.1.107), encoded by WUA_RS14170. MetaNetX MNXR82117.
- 1,2-Diacyl-sn-glycerol (dihexadec-9-enoyl, n-C16:1) + ATP => ADP + H+ + 1,2-dihexadec-9-enoyl-sn-glycerol 3-phosphate in the cytosol. diacylglycerol kinase (n-C16:1) (EC 2.7.1.107), encoded by WUA_RS14170. MetaNetX MNXR94182.
- 1,2-Diacyl-sn-glycerol (dioctadec-11-enoyl, n-C18:1) + ATP => ADP + H+ + 1,2-dioctadec-11-enoyl-sn-glycerol 3-phosphate in the cytosol. diacylglycerol kinase (n-C18:1) (EC 2.7.1.107), encoded by WUA_RS14170. MetaNetX MNXR94184.
- sn-Glycero-3-phosphocholine + H2O => Choline + Glycerol 3-phosphate + H+ in the cytosol. Glycerophosphodiester Phosphodiesterase (Glycerophosphocholine) (EC 3.1.4.2, 3.1.4.46), encoded by WUA_RS06815 or WUA_RS12190 or WUA_RS13155. Rhea 16064; KEGG R01030; MetaNetX MNXR100410.
- 1,2-Dianteisopentadecanoyl-sn-glycerol + ATP => ADP + H+ + 1,2-dianteisopentadecanoyl-sn-glycerol 3-phosphate (12-methyl-tetradecanoyl, anteiso-C15) in the cytosol. anteisopentadecanoyl-Diacylglycerol kinase (EC 2.7.1.107), encoded by WUA_RS14170. MetaNetX MNXR28714.
- 1,2-Diisohexadecanoyl-sn-glycerol + ATP => ADP + H+ + 1,2-diisohexadecanoyl-sn-glycerol 3-phosphate (14-methyl-pentadecanoyl, iso-C16) in the cytosol. isohexadecanoyl-Diacylglycerol kinase (EC 2.7.1.107), encoded by WUA_RS14170. MetaNetX MNXR28715.
- 1,2-Diisopentadecanoyl-sn-glycerol + ATP => ADP + H+ + 1,2-diisopentadecanoyl-sn-glycerol 3-phosphate (13-methyl-tetradecanoyl, iso-C15) in the cytosol. isopentadecanoyl-Diacylglycerol kinase (EC 2.7.1.107), encoded by WUA_RS14170. MetaNetX MNXR28713.
- 1,2-Diisotetradecanoyl-sn-glycerol + ATP => ADP + H+ + 1,2-diisotetradecanoyl-sn-glycerol 3-phosphate (12-methyl-tridecanoyl, iso-C14) in the cytosol. isotetradecanoyl-Diacylglycerol kinase (EC 2.7.1.107), encoded by WUA_RS14170. MetaNetX MNXR28712.
- 1-Acyl-sn-glycero-3-phosphoethanolamine (n-C12:0) + H2O => laurate + sn-Glycero-3-phosphoethanolamine + H+ in the cytosol. Lysophospholipase L1 (2-acylglycerophosphoethanolamine, n-C12:0) (EC 3.1.1.5), encoded by WUA_RS04200 or WUA_RS05705. MetaNetX MNXR94194.
- sn-Glycero-3-phosphoethanolamine + H2O => Ethanolamine + Glycerol 3-phosphate + H+ in the cytosol. Glycerophosphodiester phosphodiesterase (Glycerophosphoethanolamine) (EC 3.1.4.46), encoded by WUA_RS12190 or WUA_RS06815 or WUA_RS13155. MetaNetX MNXR2803.
- 1-Acyl-sn-glycero-3-phosphoethanolamine (n-C14:0) + H2O => sn-Glycero-3-phosphoethanolamine + H+ + tetradecanoate (n-C14:0) in the cytosol. Lysophospholipase L1 (2-acylglycerophosphoethanolamine, n-C14:0) (EC 3.1.1.5), encoded by WUA_RS05705 or WUA_RS04200. MetaNetX MNXR3277.
- 1-Acyl-sn-glycero-3-phosphoethanolamine (n-C14:1) + H2O => sn-Glycero-3-phosphoethanolamine + H+ + tetradecenoate (n-C14:1) in the cytosol. Lysophospholipase L1 (2-acylglycerophosphoethanolamine, n-C14:1) (EC 3.1.1.5), encoded by WUA_RS04200 or WUA_RS05705. MetaNetX MNXR94195.
- 1-Acyl-sn-glycero-3-phosphoethanolamine (n-C16:0) + H2O => sn-Glycero-3-phosphoethanolamine + H+ + Hexadecanoate (n-C16:0) in the cytosol. Lysophospholipase L1 (2-acylglycerophosphoethanolamine, n-C16:0) (EC 3.1.1.5), encoded by WUA_RS04200 or WUA_RS05705. MetaNetX MNXR3279.
- 1-Acyl-sn-glycero-3-phosphoethanolamine (n-C16:1) + H2O => sn-Glycero-3-phosphoethanolamine + H+ + Hexadecenoate (n-C16:1) in the cytosol. Lysophospholipase L1 (2-acylglycerophosphoethanolamine, n-C16:1) (EC 3.1.1.5), encoded by WUA_RS04200 or WUA_RS05705. MetaNetX MNXR94196.
- 1-Acyl-sn-glycero-3-phosphoethanolamine (n-C18:0) + H2O => sn-Glycero-3-phosphoethanolamine + H+ + octadecanoate (n-C18:0) in the cytosol. Lysophospholipase L1 (2-acylglycerophosphoethanolamine, n-C18:0) (EC 3.1.1.5), encoded by WUA_RS04200 or WUA_RS05705. MetaNetX MNXR80382.
- 1-Acyl-sn-glycero-3-phosphoethanolamine (n-C18:1) + H2O => sn-Glycero-3-phosphoethanolamine + H+ + octadecenoate (n-C18:1) in the cytosol. Lysophospholipase L1 (2-acylglycerophosphoethanolamine, n-C18:1) (EC 3.1.1.5), encoded by WUA_RS04200 or WUA_RS05705. MetaNetX MNXR80383.
- 1-Acyl-sn-glycero-3-phosphoglycerol (n-C12:0) + H2O => laurate + Glycerophosphoglycerol + H+ in the cytosol. Lysophospholipase L1 (2-acylglycerophosphoglycerol, n-C12:0) (EC 3.1.1.5), encoded by WUA_RS05705 or WUA_RS04200. MetaNetX MNXR94197.
- Glycerophosphoglycerol + H2O => Glycerol 3-phosphate + Glycerol + H+ in the cytosol. Glycerophosphodiester phosphodiesterase (Glycerophosphoglycerol) (EC 3.1.4.46), encoded by WUA_RS06815 or WUA_RS12190 or WUA_RS13155. MetaNetX MNXR69183.
- 1-Acyl-sn-glycero-3-phosphoglycerol (n-C14:0) + H2O => Glycerophosphoglycerol + H+ + tetradecanoate (n-C14:0) in the cytosol. Lysophospholipase L1 (2-acylglycerophosphoglycerol, n-C14:0) (EC 3.1.1.5), encoded by WUA_RS05705 or WUA_RS04200. MetaNetX MNXR94198.
- 1-Acyl-sn-glycero-3-phosphoglycerol (n-C14:1) + H2O => Glycerophosphoglycerol + H+ + tetradecenoate (n-C14:1) in the cytosol. Lysophospholipase L1 (2-acylglycerophosphoglycerol, n-C14:1) (EC 3.1.1.5), encoded by WUA_RS04200 or WUA_RS05705. MetaNetX MNXR94199.
- 1-Acyl-sn-glycero-3-phosphoglycerol (n-C16:0) + H2O => Glycerophosphoglycerol + H+ + Hexadecanoate (n-C16:0) in the cytosol. Lysophospholipase L1 (2-acylglycerophosphoglycerol, n-C16:0) (EC 3.1.1.5), encoded by WUA_RS04200 or WUA_RS05705. MetaNetX MNXR94200.
- 1-Acyl-sn-glycero-3-phosphoglycerol (n-C16:1) + H2O => Glycerophosphoglycerol + H+ + Hexadecenoate (n-C16:1) in the cytosol. Lysophospholipase L1 (2-acylglycerophosphoglycerol, n-C16:1) (EC 3.1.1.5), encoded by WUA_RS04200 or WUA_RS05705. MetaNetX MNXR94201.
- 1-Acyl-sn-glycero-3-phosphoglycerol (n-C18:0) + H2O => Glycerophosphoglycerol + H+ + octadecanoate (n-C18:0) in the cytosol. Lysophospholipase L1 (2-acylglycerophosphoglycerol, n-C18:0) (EC 3.1.1.5), encoded by WUA_RS04200 or WUA_RS05705. MetaNetX MNXR94202.
- 1-Acyl-sn-glycero-3-phosphoglycerol (n-C18:1) + H2O => Glycerophosphoglycerol + H+ + octadecenoate (n-C18:1) in the cytosol. Lysophospholipase L1 (2-acylglycerophosphoglycerol, n-C18:1) (EC 3.1.1.5), encoded by WUA_RS04200 or WUA_RS05705. MetaNetX MNXR69346.
- 2-dodecanoyl-sn-glycerol 3-phosphate + H2O => laurate + Glycerol 3-phosphate + 2 H+ in the cytosol. Lysophospholipase L2 (2-acylglycerophosphotidate, n-C12:0) (EC 3.1.1.5), encoded by WUA_RS04200 or WUA_RS05705. MetaNetX MNXR69347.
- 2-tetradecanoyl-sn-glycerol 3-phosphate + H2O => Glycerol 3-phosphate + 2 H+ + tetradecanoate (n-C14:0) in the cytosol. Lysophospholipase L2 (2-acylglycerophosphotidate, n-C14:0) (EC 3.1.1.5), encoded by WUA_RS05705 or WUA_RS04200. MetaNetX MNXR69348.
- 2-tetradec-7-enoyl-sn-glycerol 3-phosphate + H2O => Glycerol 3-phosphate + 2 H+ + tetradecenoate (n-C14:1) in the cytosol. Lysophospholipase L2 (2-acylglycerophosphotidate, n-C14:1) (EC 3.1.1.5), encoded by WUA_RS05705 or WUA_RS04200. MetaNetX MNXR69349.
- 2-hexadecanoyl-sn-glycerol 3-phosphate + H2O => Glycerol 3-phosphate + 2 H+ + Hexadecanoate (n-C16:0) in the cytosol. Lysophospholipase L2 (2-acylglycerophosphotidate, n-C16:0) (EC 3.1.1.5), encoded by WUA_RS04200 or WUA_RS05705. MetaNetX MNXR83224.
- 2-hexadec-9-enoyl-sn-glycerol 3-phosphate + H2O => Glycerol 3-phosphate + 2 H+ + Hexadecenoate (n-C16:1) in the cytosol. Lysophospholipase L2 (2-acylglycerophosphotidate, n-C16:1) (EC 3.1.1.5), encoded by WUA_RS05705 or WUA_RS04200. MetaNetX MNXR80385.
- 2-octadecanoyl-sn-glycerol 3-phosphate + H2O => Glycerol 3-phosphate + 2 H+ + octadecanoate (n-C18:0) in the cytosol. Lysophospholipase L2 (2-acylglycerophosphotidate, n-C18:0) (EC 3.1.1.5), encoded by WUA_RS05705 or WUA_RS04200. MetaNetX MNXR83225.
- 2-octadec-11-enoyl-sn-glycerol 3-phosphate + H2O => Glycerol 3-phosphate + 2 H+ + octadecenoate (n-C18:1) in the cytosol. Lysophospholipase L2 (2-acylglycerophosphotidate, n-C18:1) (EC 3.1.1.5), encoded by WUA_RS05705 or WUA_RS04200. MetaNetX MNXR69352.
- 2-Acyl-sn-glycero-3-phosphoethanolamine (n-C12:0) + H2O => laurate + sn-Glycero-3-phosphoethanolamine + H+ in the cytosol. Lysophospholipase L2 (2-acylglycerophosphoethanolamine, n-C12:0) (EC 3.1.1.5), encoded by WUA_RS04200 or WUA_RS05705. MetaNetX MNXR94217.
- 2-Acyl-sn-glycero-3-phosphoethanolamine (n-C14:0) + H2O => sn-Glycero-3-phosphoethanolamine + H+ + tetradecanoate (n-C14:0) in the cytosol. Lysophospholipase L2 (2-acylglycerophosphoethanolamine, n-C14:0) (EC 3.1.1.5), encoded by WUA_RS05705 or WUA_RS04200. MetaNetX MNXR3312.
- 2-Acyl-sn-glycero-3-phosphoethanolamine (n-C14:1) + H2O => sn-Glycero-3-phosphoethanolamine + H+ + tetradecenoate (n-C14:1) in the cytosol. Lysophospholipase L2 (2-acylglycerophosphoethanolamine, n-C14:1) (EC 3.1.1.5), encoded by WUA_RS05705 or WUA_RS04200. MetaNetX MNXR94218.
- 2-Acyl-sn-glycero-3-phosphoethanolamine (n-C16:0) + H2O => sn-Glycero-3-phosphoethanolamine + H+ + Hexadecanoate (n-C16:0) in the cytosol. Lysophospholipase L2 (2-acylglycerophosphoethanolamine, n-C16:0) (EC 3.1.1.5), encoded by WUA_RS04200 or WUA_RS05705. MetaNetX MNXR69370.
- 2-Acyl-sn-glycero-3-phosphoethanolamine (n-C16:1) + H2O => sn-Glycero-3-phosphoethanolamine + H+ + Hexadecenoate (n-C16:1) in the cytosol. Lysophospholipase L2 (2-acylglycerophosphoethanolamine, n-C16:1) (EC 3.1.1.5), encoded by WUA_RS04200 or WUA_RS05705. MetaNetX MNXR94219.
- 2-Acyl-sn-glycero-3-phosphoethanolamine (n-C18:0) + H2O => sn-Glycero-3-phosphoethanolamine + H+ + octadecanoate (n-C18:0) in the cytosol. Lysophospholipase L2 (2-acylglycerophosphoethanolamine, n-C18:0) (EC 3.1.1.5), encoded by WUA_RS05705 or WUA_RS04200. MetaNetX MNXR69371.
- 2-Acyl-sn-glycero-3-phosphoethanolamine (n-C18:1) + H2O => sn-Glycero-3-phosphoethanolamine + H+ + octadecenoate (n-C18:1) in the cytosol. Lysophospholipase L2 (2-acylglycerophosphoethanolamine, n-C18:1) (EC 3.1.1.5), encoded by WUA_RS05705 or WUA_RS04200. MetaNetX MNXR94220.
- 2-Acyl-sn-glycero-3-phosphoglycerol (n-C12:0) + H2O => laurate + Glycerophosphoglycerol + H+ in the cytosol. Lysophospholipase L2 (2-acylglycerophosphoglycerol, n-C12:0) (EC 3.1.1.5), encoded by WUA_RS05705 or WUA_RS04200. MetaNetX MNXR94221.
- 2-Acyl-sn-glycero-3-phosphoglycerol (n-C14:0) + H2O => Glycerophosphoglycerol + H+ + tetradecanoate (n-C14:0) in the cytosol. Lysophospholipase L2 (2-acylglycerophosphoglycerol, n-C14:0) (EC 3.1.1.5), encoded by WUA_RS05705 or WUA_RS04200. MetaNetX MNXR94222.
- 2-Acyl-sn-glycero-3-phosphoglycerol (n-C14:1) + H2O => Glycerophosphoglycerol + H+ + tetradecenoate (n-C14:1) in the cytosol. Lysophospholipase L2 (2-acylglycerophosphoglycerol, n-C14:1) (EC 3.1.1.5), encoded by WUA_RS04200 or WUA_RS05705. MetaNetX MNXR94223.
- 2-Acyl-sn-glycero-3-phosphoglycerol (n-C16:0) + H2O => Glycerophosphoglycerol + H+ + Hexadecanoate (n-C16:0) in the cytosol. Lysophospholipase L2 (2-acylglycerophosphoglycerol, n-C16:0) (EC 3.1.1.5), encoded by WUA_RS05705 or WUA_RS04200. MetaNetX MNXR94224.
- 2-Acyl-sn-glycero-3-phosphoglycerol (n-C16:1) + H2O => Glycerophosphoglycerol + H+ + Hexadecenoate (n-C16:1) in the cytosol. Lysophospholipase L2 (2-acylglycerophosphoglycerol, n-C16:1) (EC 3.1.1.5), encoded by WUA_RS05705 or WUA_RS04200. MetaNetX MNXR94225.
- 2-Acyl-sn-glycero-3-phosphoglycerol (n-C18:0) + H2O => Glycerophosphoglycerol + H+ + octadecanoate (n-C18:0) in the cytosol. Lysophospholipase L2 (2-acylglycerophosphoglycerol, n-C18:0) (EC 3.1.1.5), encoded by WUA_RS05705 or WUA_RS04200. MetaNetX MNXR94226.
- 2-Acyl-sn-glycero-3-phosphoglycerol (n-C18:1) + H2O => Glycerophosphoglycerol + H+ + octadecenoate (n-C18:1) in the cytosol. Lysophospholipase L2 (2-acylglycerophosphoglycerol, n-C18:1) (EC 3.1.1.5), encoded by WUA_RS04200 or WUA_RS05705. MetaNetX MNXR94227.

Subsystem: Glycerophospholipid metabolism